Lysine degradation in Roseobacter denitrificans OCh 114
Subsystem of KBase model GCF_000014045.1, a genome-scale metabolic model of Roseobacter denitrificans OCh 114. It holds 4 reactions and 6 genes.
The model file names no subsystems; reactions are grouped by the subsystem or pathway that their identifiers have in BiGG, VMH, KEGG or MetaCyc, so a group may be only a fragment of its pathway.

reaction | equation | compartment | EC | gene rule | PMID
6-Amino-2-oxohexanoate cyclation | 2-Oxo-6-aminocaproate => H2O + H+ + delta1-Piperideine-2-carboxylate | cytosol | - | - | -
Butanoyl-CoA:(acceptor) 2,3-oxidoreductase | NADH + H+ + Crotonyl-CoA => NAD + Butyryl-CoA | cytosol | 1.3.1.44, 1.3.8.1 | (RD1_RS07900 and RD1_RS16920 and RD1_RS02340) or RD1_RS02805 | -
L-Lysine:oxygen 2-oxidoreductase (decarboxylating) | O2 + L-Lysine => H2O + CO2 + 5-Aminopentanamide | cytosol | 1.13.12.2 | RD1_RS06915 | -
5-Aminopentanamide amidohydrolase | H2O + 5-Aminopentanamide => NH3 + 5-Aminopentanoate | cytosol | 3.5.1.30 | RD1_RS06920 | -

Genes: RD1_RS07900, RD1_RS16920, RD1_RS02340, RD1_RS02805, RD1_RS06915, RD1_RS06920